Glyoxylate and dicarboxylate metabolism in Thermococcus barophilus (strain DSM 11836 / MP)
Subsystem of Path2Models BMID000000140688, a genome-scale metabolic model of Thermococcus barophilus (strain DSM 11836 / MP). It holds 23 reactions and 22 genes.
The model assigns no subsystems; reactions are grouped by the KEGG pathway of their KEGG reaction, so a group may be only a fragment of its pathway. Arrows are two-way because the pipeline did not curate directions.

- CoA + acetoacetyl-CoA(4-) ⇌ 2 acetyl-CoA(4-) in the intracellular. Acetyl-CoA:acetyl-CoA C-acetyltransferase (EC 2.3.1.16, 2.3.1.9), encoded by TERMP_RS06490.
- H2O + acetyl-CoA(4-) + oxaloacetate ⇌ H(+) + CoA + citrate in the intracellular. acetyl-CoA:oxaloacetate C-acetyltransferase (thioester-hydrolysing) (EC 2.3.3.1, 2.3.3.3, 4.1.3.7), no gene assigned.
- H2O + cis-aconitate(3-) ⇌ citrate in the intracellular. citrate hydro-lyase (cis-aconitate-forming) (EC 4.2.1.3, 4.2.1.4), encoded by MetaCyc_GH3I_913_MONOMER.
- H(+) + L-glutamine zwitterion + ADP + phosphate ⇌ NH4(+) + ATP + L-glutamate in the intracellular. L-Glutamate:ammonia ligase (ADP-forming) (EC 6.3.1.2), encoded by glnA or MetaCyc_GH3I_1714_MONOMER.
- 2 H(+) + 2 reduced ferredoxin + 2-oxoglutarate + L-glutamine zwitterion ⇌ 2 oxidized ferredoxin + 2 L-glutamate in the intracellular. L-glutamate:ferredoxin oxidoreductase (transaminating) (EC 1.4.7.1), encoded by MetaCyc_GH3I_65_MONOMER or MetaCyc_GH3I_1556_MONOMER.
- glycine + (6S)-5,6,7,8-tetrahydrofolate + NAD(+) ⇌ NADH(2-) + CO(2) + NH4(+) + (6R)-5,10-methylenetetrahydrofolate in the intracellular. glycine synthase (EC 1.4.4.2, 1.8.1.4, 2.1.2.10), encoded by gcvH or gcvT or MetaCyc_GH3I_1619_MONOMER.
- formate + NAD(+) ⇌ NADH(2-) + CO(2) in the intracellular. Formate:NAD+ oxidoreductase (EC 1.2.1.2), encoded by fdhF.
- H(+) + NADH(2-) + glyoxylate ⇌ glycolate + NAD(+) in the intracellular. Glycolate:NAD+ oxidoreductase (EC 1.1.1.26, 1.1.1.29, 1.1.1.79), encoded by gyaR or MetaCyc_GH3I_1154_MONOMER.
- H(+) + NADPH + glyoxylate ⇌ glycolate + NADP(+) in the intracellular. glycolate:NADP+ oxidoreductase (EC 1.1.1.26, 1.1.1.79), encoded by gyaR or MetaCyc_GH3I_1154_MONOMER.
- hydrogen peroxide + glyoxylate ⇌ glycolate + dioxygen in the intracellular. Glycolate:oxygen 2-oxidoreductase (EC 1.1.3.-, 1.1.3.15), encoded by gyaR.
- AH2 + glyoxylate ⇌ glycolate + an oxidized electron acceptor in the intracellular. glycolate:acceptor 2-oxidoreductase (EC 1.1.99.14), encoded by gyaR.
- H2O + 2-phosphonatoglycolate(3-) ⇌ glycolate + phosphate in the intracellular. 2-Phosphoglycolate phosphohydrolase (EC 3.1.3.18), encoded by MetaCyc_GH3I_768_MONOMER.
- 2 H(+) + 3-phospho-D-glycerate + 2-phosphonatoglycolate(3-) ⇌ D-ribulose 1,5-bisphosphate(4-) + dioxygen in the intracellular. D-Ribulose 1,5-bisphosphate oxygenase (EC 4.1.1.-, 4.1.1.39), encoded by rbcL.
- H(+) + 3-hydroxypyruvate + NADPH ⇌ D-glycerate + NADP(+) in the intracellular. D-Glycerate:NADP+ 2-oxidoreductase (EC 1.1.1.79, 1.1.1.81, 1.1.1.92), encoded by gyaR.
- H(+) + NADH(2-) + 3-hydroxypyruvate ⇌ D-glycerate + NAD(+) in the intracellular. D-Glycerate:NAD+ 2-oxidoreductase (EC 1.1.1.26, 1.1.1.29, 1.1.1.79, 1.1.1.81), encoded by gyaR.
- H(+) + NADH(2-) + oxaloacetate ⇌ NAD(+) + (S)-malate in the intracellular. (S)-malate:NAD+ oxidoreductase (EC 1.1.1.299, 1.1.1.37, 1.1.1.38), encoded by MetaCyc_GH3I_1640_MONOMER.
- (6R)-5,10-methylenetetrahydrofolate + H2O + glycine ⇌ L-serine + (6S)-5,6,7,8-tetrahydrofolate in the intracellular. 5,10-Methylenetetrahydrofolate:glycine hydroxymethyltransferase (EC 2.1.2.1), encoded by glyA or gcvT or MetaCyc_GH3I_351_MONOMER.
- L-serine + glyoxylate ⇌ glycine + 3-hydroxypyruvate in the intracellular. L-Serine:glyoxylate aminotransferase (EC 2.6.1.45), encoded by glyA or MetaCyc_GH3I_56_MONOMER.
- H2O + 10-formyltetrahydrofolate(2-) ⇌ H(+) + formate + (6S)-5,6,7,8-tetrahydrofolate in the intracellular. 10-Formyltetrahydrofolate amidohydrolase (EC 3.5.1.10), no gene assigned.
- formamide + H2O ⇌ NH4(+) + formate in the intracellular. Formamide amidohydrolase (EC 3.5.1.49), encoded by MetaCyc_GH3I_30_MONOMER.
- succinyl-CoA(5-) ⇌ (R)-methylmalonyl-CoA(5-) in the intracellular. (R)-Methylmalonyl-CoA CoA-carbonylmutase (EC 5.4.99.2), encoded by TERMP_RS05285 or TERMP_RS06420.
- (R)-methylmalonyl-CoA(5-) ⇌ (S)-methylmalonyl-CoA(5-) in the intracellular. Methylmalonyl-CoA epimerase (EC 5.1.99.1), encoded by mce.
- (2S)-ethylmalonyl-CoA ⇌ (S)-ethylmalonyl-CoA in the intracellular. (2S)-ethylmalonyl-CoA epimerase (EC 5.1.99.1), encoded by mce.

Genes: TERMP_RS06490, glnA, MetaCyc_GH3I_1714_MONOMER, glyA, gcvT, MetaCyc_GH3I_351_MONOMER, TERMP_RS05285, TERMP_RS06420, mce, gyaR, MetaCyc_GH3I_1154_MONOMER, fdhF, rbcL, gcvH, MetaCyc_GH3I_1619_MONOMER, MetaCyc_GH3I_56_MONOMER, MetaCyc_GH3I_913_MONOMER, MetaCyc_GH3I_768_MONOMER, MetaCyc_GH3I_30_MONOMER, MetaCyc_GH3I_1640_MONOMER, MetaCyc_GH3I_65_MONOMER, MetaCyc_GH3I_1556_MONOMER